Psychrobacter_sp_S23_bc19_testmultiplegenomes (TheMEMOLab/SalmonMicrobialGenomeAtlas_SMGA): Fatty acid biosynthesis
Organism: an organism or community that the file does not name
40 reactions and 17 genes.
The model file names no subsystems; reactions are grouped by the subsystem or pathway that their identifiers have in BiGG, VMH, KEGG or MetaCyc, so a group may be only a fragment of its pathway.

- ATP + Bicarbonate + Acetyl-CoA => H+ + ADP + Phosphate + Malonyl CoA in the cytosol. Acetyl CoA carbon dioxide ligase ADP forming (EC 6.4.1.2), encoded by Psychrobacter_sp._S23_bc19__testmultiplegenomes.RAST.CDS.2621 or Psychrobacter_sp._S23_bc19__testmultiplegenomes.RAST.CDS.2255.
- H+ + Malonyl CoA + ACP <=> CoA + Malonyl-[acyl-carrier protein] in the cytosol. Malonyl CoA acyl carrier protein S malonyltransferase (EC 2.3.1.39, 2.3.1.85, 2.3.1.86), encoded by Psychrobacter_sp._S23_bc19__testmultiplegenomes.RAST.CDS.2199 or Psychrobacter_sp._S23_bc19__testmultiplegenomes.RAST.CDS.2201.
- Octanoyl-ACP (n-C8:0ACP) + Malonyl-[acyl-carrier protein] => CO2 + 3 Oxodecanoyl acyl carrier protein + ACP in the cytosol. Octanoyl acyl carrier protein malonyl acyl carrier protein C acyltransferase decarboxylating (EC 2.3.1.179, 2.3.1.180, 2.3.1.41), encoded by Psychrobacter_sp._S23_bc19__testmultiplegenomes.RAST.CDS.1958 or Psychrobacter_sp._S23_bc19__testmultiplegenomes.RAST.CDS.115 or Psychrobacter_sp._S23_bc19__testmultiplegenomes.RAST.CDS.22.
- NADP+ + 3R 3 Hydroxydecanoyl acyl carrier protein <=> H+ + NADPH + 3 Oxodecanoyl acyl carrier protein in the cytosol. 3R 3 Hydroxydecanoyl acyl carrier protein NADP plus oxidoreductase (EC 1.1.1.100, 2.3.1.85, 2.3.1.86), encoded by Psychrobacter_sp._S23_bc19__testmultiplegenomes.RAST.CDS.2200 or Psychrobacter_sp._S23_bc19__testmultiplegenomes.RAST.CDS.1958 or Psychrobacter_sp._S23_bc19__testmultiplegenomes.RAST.CDS.2334.
- Acetyl-CoA + ACP <=> CoA + Acetyl-ACP in the cytosol. acetyl CoA acyl carrier protein S acetyltransferase (EC 2.3.1.179, 2.3.1.180, 2.3.1.38), encoded by Psychrobacter_sp._S23_bc19__testmultiplegenomes.RAST.CDS.1958 or Psychrobacter_sp._S23_bc19__testmultiplegenomes.RAST.CDS.2199.
- Malonyl-[acyl-carrier protein] + Acetyl-ACP => CO2 + Acetoacetyl-ACP + ACP in the cytosol. Acyl acyl carrier protein malonyl acyl carrier protein C acyltransferase decarboxylating (EC 2.3.1.179, 2.3.1.180, 2.3.1.41), encoded by Psychrobacter_sp._S23_bc19__testmultiplegenomes.RAST.CDS.1958 or Psychrobacter_sp._S23_bc19__testmultiplegenomes.RAST.CDS.115 or Psychrobacter_sp._S23_bc19__testmultiplegenomes.RAST.CDS.22.
- H+ + CoA + Palmitoyl-ACP (n-C16:0ACP) <=> Palmitoyl-CoA (n-C16:0CoA) + ACP in the cytosol. Acyl carrier protein acetyltransferase, encoded by Psychrobacter_sp._S23_bc19__testmultiplegenomes.RAST.CDS.2201.
- NADP+ + 3R 3 Hydroxybutanoyl acyl carrier protein <=> NADPH + Acetoacetyl-ACP in the cytosol. 3R 3 Hydroxybutanoyl acyl carrier protein NADP plus oxidoreductase (EC 1.1.1.100, 2.3.1.85, 2.3.1.86), encoded by Psychrobacter_sp._S23_bc19__testmultiplegenomes.RAST.CDS.2200 or Psychrobacter_sp._S23_bc19__testmultiplegenomes.RAST.CDS.1958 or Psychrobacter_sp._S23_bc19__testmultiplegenomes.RAST.CDS.2334.
- Myristoyl-ACP (n-C14:0ACP) + Malonyl-[acyl-carrier protein] => CO2 + 3 Oxohexadecanoyl acp + ACP in the cytosol. Tetradecanoyl acyl carrier protein malonyl acyl carrier protein C acyltransferase decarboxylating (EC 2.3.1.179, 2.3.1.180, 2.3.1.41), encoded by Psychrobacter_sp._S23_bc19__testmultiplegenomes.RAST.CDS.1958 or Psychrobacter_sp._S23_bc19__testmultiplegenomes.RAST.CDS.115 or Psychrobacter_sp._S23_bc19__testmultiplegenomes.RAST.CDS.22.
- NADP+ + 3R 3 Hydroxypalmitoyl acyl carrier protein <=> NADPH + 3 Oxohexadecanoyl acp in the cytosol. 3R 3 Hydroxypalmitoyl acyl carrier protein NADP plus oxidoreductase (EC 1.1.1.100, 2.3.1.85, 2.3.1.86), encoded by Psychrobacter_sp._S23_bc19__testmultiplegenomes.RAST.CDS.2200 or Psychrobacter_sp._S23_bc19__testmultiplegenomes.RAST.CDS.1958 or Psychrobacter_sp._S23_bc19__testmultiplegenomes.RAST.CDS.2334.
- Dodecanoyl-ACP (n-C12:0ACP) + Malonyl-[acyl-carrier protein] => CO2 + 3 Oxotetradecanoyl acyl carrier protein + ACP in the cytosol. dodecanoyl acyl carrier protein malonyl acyl carrier protein C acyltransferase decarboxylating (EC 2.3.1.179, 2.3.1.180, 2.3.1.41), encoded by Psychrobacter_sp._S23_bc19__testmultiplegenomes.RAST.CDS.1958 or Psychrobacter_sp._S23_bc19__testmultiplegenomes.RAST.CDS.115 or Psychrobacter_sp._S23_bc19__testmultiplegenomes.RAST.CDS.22.
- NADP+ + (R)-3-Hydroxytetradecanoyl-[acyl-carrier protein] <=> NADPH + 3 Oxotetradecanoyl acyl carrier protein in the cytosol. 3R 3 Hydroxytetradecanoyl acyl carrier protein NADP plus oxidoreductase (EC 1.1.1.100, 2.3.1.85, 2.3.1.86), encoded by Psychrobacter_sp._S23_bc19__testmultiplegenomes.RAST.CDS.2200 or Psychrobacter_sp._S23_bc19__testmultiplegenomes.RAST.CDS.1958 or Psychrobacter_sp._S23_bc19__testmultiplegenomes.RAST.CDS.2334.
- Butyryl-ACP (n-C4:0ACP) + Malonyl-[acyl-carrier protein] => CO2 + 3 Oxohexanoyl acyl carrier protein + ACP in the cytosol. butyryl acyl carrier protein malonyl acyl carrier protein C acyltransferase decarboxylating (EC 2.3.1.179, 2.3.1.180, 2.3.1.41), encoded by Psychrobacter_sp._S23_bc19__testmultiplegenomes.RAST.CDS.1958 or Psychrobacter_sp._S23_bc19__testmultiplegenomes.RAST.CDS.115 or Psychrobacter_sp._S23_bc19__testmultiplegenomes.RAST.CDS.22.
- NADP+ + 3 Hydroxyhexanoyl acp <=> NADPH + 3 Oxohexanoyl acyl carrier protein in the cytosol. 3R 3 Hydroxyhexanoyl acyl carrier protein NADP plus oxidoreductase (EC 1.1.1.100, 2.3.1.85, 2.3.1.86), encoded by Psychrobacter_sp._S23_bc19__testmultiplegenomes.RAST.CDS.2200 or Psychrobacter_sp._S23_bc19__testmultiplegenomes.RAST.CDS.1958 or Psychrobacter_sp._S23_bc19__testmultiplegenomes.RAST.CDS.2334.
- Decanoyl-ACP (n-C10:0ACP) + Malonyl-[acyl-carrier protein] => CO2 + 3 Oxododecanoyl acyl carrier protein + ACP in the cytosol. Decanoyl acyl carrier protein malonyl acyl carrier protein C acyltransferase decarboxylating (EC 2.3.1.179, 2.3.1.180, 2.3.1.41), encoded by Psychrobacter_sp._S23_bc19__testmultiplegenomes.RAST.CDS.1958 or Psychrobacter_sp._S23_bc19__testmultiplegenomes.RAST.CDS.115 or Psychrobacter_sp._S23_bc19__testmultiplegenomes.RAST.CDS.22.
- NADP+ + 3 Hydroxydodecanoyl acyl carrier protein <=> NADPH + 3 Oxododecanoyl acyl carrier protein in the cytosol. 3R 3 Hydroxydodecanoyl acyl carrier protein NADP plus oxidoreductase (EC 1.1.1.100, 2.3.1.85, 2.3.1.86), encoded by Psychrobacter_sp._S23_bc19__testmultiplegenomes.RAST.CDS.2200 or Psychrobacter_sp._S23_bc19__testmultiplegenomes.RAST.CDS.1958 or Psychrobacter_sp._S23_bc19__testmultiplegenomes.RAST.CDS.2334.
- H+ + Hexanoyl-ACP (n-C6:0ACP) + Malonyl-[acyl-carrier protein] => CO2 + 3 Oxooctanoyl acyl carrier protein + ACP in the cytosol. hexanoyl acyl carrier protein malonyl acyl carrier protein C acyltransferase decarboxylating (EC 2.3.1.179, 2.3.1.180, 2.3.1.41), encoded by Psychrobacter_sp._S23_bc19__testmultiplegenomes.RAST.CDS.1958 or Psychrobacter_sp._S23_bc19__testmultiplegenomes.RAST.CDS.115 or Psychrobacter_sp._S23_bc19__testmultiplegenomes.RAST.CDS.22.
- NADP+ + 3 Hydroxyoctanoyl acyl carrier protein <=> H+ + NADPH + 3 Oxooctanoyl acyl carrier protein in the cytosol. 3R 3 Hydroxyoctanoyl acyl carrier protein NADP plus oxidoreductase (EC 1.1.1.100, 2.3.1.85, 2.3.1.86), encoded by Psychrobacter_sp._S23_bc19__testmultiplegenomes.RAST.CDS.2200 or Psychrobacter_sp._S23_bc19__testmultiplegenomes.RAST.CDS.1958 or Psychrobacter_sp._S23_bc19__testmultiplegenomes.RAST.CDS.2334.
- Acetyl-CoA + Malonyl-[acyl-carrier protein] => CO2 + CoA + Acetoacetyl-ACP in the cytosol. FabH (EC 2.3.1.180), encoded by Psychrobacter_sp._S23_bc19__testmultiplegenomes.RAST.CDS.1393.
- ATP + CoA + Hexadecanoate (n-C16:0) => H+ + Diphosphate + AMP + Palmitoyl-CoA (n-C16:0CoA) in the cytosol. Palmitate CoA ligase AMP forming (EC 6.2.1.3), encoded by Psychrobacter_sp._S23_bc19__testmultiplegenomes.RAST.CDS.1097 or Psychrobacter_sp._S23_bc19__testmultiplegenomes.RAST.CDS.155 or Psychrobacter_sp._S23_bc19__testmultiplegenomes.RAST.CDS.1096 or Psychrobacter_sp._S23_bc19__testmultiplegenomes.RAST.CDS.154 or Psychrobacter_sp._S23_bc19__testmultiplegenomes.RAST.CDS.2026.
- 2 H+ + NADH + Trans-Tetradec-2-enoyl-[acyl-carrier protein] => NAD+ + Myristoyl-ACP (n-C14:0ACP) in the cytosol. Tetradecanoyl acyl carrier protein malonyl CoA C acyltransferasedecarboxylating oxoacyl and enoyl reducing (EC 1.3.1.9, 2.3.1.86), encoded by Psychrobacter_sp._S23_bc19__testmultiplegenomes.RAST.CDS.1413.
- 3R 3 Hydroxybutanoyl acyl carrier protein <=> H2O + But-2-enoyl-[acyl-carrier protein] in the cytosol. 3R 3 Hydroxybutanoyl acyl carrier protein hydro lyase (EC 4.2.1.58), encoded by Psychrobacter_sp._S23_bc19__testmultiplegenomes.RAST.CDS.630.
- 2 H+ + NADH + But-2-enoyl-[acyl-carrier protein] => NAD+ + Butyryl-ACP (n-C4:0ACP) in the cytosol. Butyryl acyl carrier protein malonyl CoA C acyltransferasedecarboxylating oxoacyl and enoyl reducing (EC 1.3.1.9, 2.3.1.86), encoded by Psychrobacter_sp._S23_bc19__testmultiplegenomes.RAST.CDS.1413.
- 2 H+ + NADPH + But-2-enoyl-[acyl-carrier protein] => NADP+ + Butyryl-ACP (n-C4:0ACP) in the cytosol. Butyryl acyl carrier protein malonyl CoA C acyltransferasedecarboxylating oxoacyl and enoyl reducing and thioester hydrolysing (EC 1.3.1.10), encoded by Psychrobacter_sp._S23_bc19__testmultiplegenomes.RAST.CDS.1958.
- 3 Hydroxyhexanoyl acp <=> H2O + Trans Hex 2 enoyl acp in the cytosol. 3R 3 Hydroxybutanoyl acyl carrier protein hydro lyase (EC 2.3.1.85, 2.3.1.86, 4.2.1.58), encoded by Psychrobacter_sp._S23_bc19__testmultiplegenomes.RAST.CDS.630.
- H+ + NADH + Trans Hex 2 enoyl acp => NAD+ + Hexanoyl-ACP (n-C6:0ACP) in the cytosol. Hexanoyl acyl carrier protein malonyl CoA C acyltransferasedecarboxylating oxoacyl and enoyl reducing (EC 1.3.1.9, 2.3.1.86), encoded by Psychrobacter_sp._S23_bc19__testmultiplegenomes.RAST.CDS.1413.
- H+ + NADPH + Trans Hex 2 enoyl acp => NADP+ + Hexanoyl-ACP (n-C6:0ACP) in the cytosol. Hexanoyl acyl carrier protein oxoacyl and enoyl reducing and thioester hydrolysing (EC 1.3.1.10, 1.3.1.39, 2.3.1.85), encoded by Psychrobacter_sp._S23_bc19__testmultiplegenomes.RAST.CDS.1958.
- 3 Hydroxydodecanoyl acyl carrier protein <=> H2O + Trans Dodec 2 enoyl acyl carrier protein in the cytosol. 3R 3 Hydroxybutanoyl acyl carrier protein hydro lyase (EC 2.3.1.85, 2.3.1.86, 4.2.1.58), encoded by Psychrobacter_sp._S23_bc19__testmultiplegenomes.RAST.CDS.630.
- 2 H+ + NADH + Trans Dodec 2 enoyl acyl carrier protein => NAD+ + Dodecanoyl-ACP (n-C12:0ACP) in the cytosol. Dodecanoyl acyl carrier protein malonyl CoA C acyltransferasedecarboxylating oxoacyl and enoyl reducing (EC 1.3.1.9, 2.3.1.86), encoded by Psychrobacter_sp._S23_bc19__testmultiplegenomes.RAST.CDS.1413.
- 2 H+ + NADPH + Trans Dodec 2 enoyl acyl carrier protein => NADP+ + Dodecanoyl-ACP (n-C12:0ACP) in the cytosol. Dodecanoyl acyl carrier protein malonyl CoA C acyltransferasedecarboxylating oxoacyl and enoyl reducing and thioester hydrolysing (EC 1.3.1.10, 1.3.1.39, 2.3.1.85), encoded by Psychrobacter_sp._S23_bc19__testmultiplegenomes.RAST.CDS.1958.
- 3R 3 Hydroxypalmitoyl acyl carrier protein <=> H2O + Trans-Hexadec-2-enoyl-[acyl-carrier protein] in the cytosol. 3R 3 Hydroxypalmitoyl acyl carrier protein hydro lyase (EC 2.3.1.85, 2.3.1.86, 4.2.1.61), encoded by Psychrobacter_sp._S23_bc19__testmultiplegenomes.RAST.CDS.630.
- H+ + NADH + Trans-Hexadec-2-enoyl-[acyl-carrier protein] => NAD+ + Palmitoyl-ACP (n-C16:0ACP) in the cytosol. Hexadecanoyl acyl carrier protein malonyl CoA C acyltransferasedecarboxylating oxoacyl and enoyl reducing (EC 1.3.1.9, 2.3.1.86), encoded by Psychrobacter_sp._S23_bc19__testmultiplegenomes.RAST.CDS.1413.
- H+ + NADPH + Trans-Hexadec-2-enoyl-[acyl-carrier protein] => NADP+ + Palmitoyl-ACP (n-C16:0ACP) in the cytosol. Hexadecanoyl acyl carrier protein malonyl CoA C acyltransferasedecarboxylating oxoacyl and enoyl reducing and thioester hydrolysing (EC 1.3.1.10, 2.3.1.85), encoded by Psychrobacter_sp._S23_bc19__testmultiplegenomes.RAST.CDS.1958.
- 3R 3 Hydroxydecanoyl acyl carrier protein => H2O + H+ + Trans Dec 2 enoyl acyl carrier protein in the cytosol. 3R 3 Hydroxybutanoyl acyl carrier protein hydro lyase (EC 2.3.1.85, 2.3.1.86, 4.2.1.58), encoded by unknown gene.
- 2 H+ + NADH + Trans Dec 2 enoyl acyl carrier protein => NAD+ + Decanoyl-ACP (n-C10:0ACP) in the cytosol. Decanoyl acyl carrier protein malonyl CoA C acyltransferasedecarboxylating oxoacyl and enoyl reducing (EC 1.3.1.9, 2.3.1.86), encoded by Psychrobacter_sp._S23_bc19__testmultiplegenomes.RAST.CDS.1413.
- 2 H+ + NADPH + Trans Dec 2 enoyl acyl carrier protein => NADP+ + Decanoyl-ACP (n-C10:0ACP) in the cytosol. Decanoyl acyl carrier protein malonyl CoA C acyltransferasedecarboxylating oxoacyl and enoyl reducing and thioester hydrolysing (EC 1.3.1.10, 2.3.1.85), encoded by Psychrobacter_sp._S23_bc19__testmultiplegenomes.RAST.CDS.1958.
- 3 Hydroxyoctanoyl acyl carrier protein <=> H2O + Trans Oct 2 enoyl acp in the cytosol. 3R 3 Hydroxybutanoyl acyl carrier protein hydro lyase (EC 2.3.1.85, 2.3.1.86, 4.2.1.58), encoded by Psychrobacter_sp._S23_bc19__testmultiplegenomes.RAST.CDS.630.
- H+ + NADH + Trans Oct 2 enoyl acp => NAD+ + Octanoyl-ACP (n-C8:0ACP) in the cytosol. Octanoyl acyl carrier protein malonyl CoA C acyltransferasedecarboxylating oxoacyl and enoyl reducing (EC 1.3.1.9, 2.3.1.86), encoded by Psychrobacter_sp._S23_bc19__testmultiplegenomes.RAST.CDS.1413.
- H+ + NADPH + Trans Oct 2 enoyl acp => NADP+ + Octanoyl-ACP (n-C8:0ACP) in the cytosol. Octanoyl acyl carrier protein malonyl CoA C acyltransferasedecarboxylating oxoacyl and enoyl reducing and thioester hydrolysing (EC 1.3.1.10, 1.3.1.39, 2.3.1.85), encoded by Psychrobacter_sp._S23_bc19__testmultiplegenomes.RAST.CDS.1958.
- 2 H+ + NADPH + Trans-Tetradec-2-enoyl-[acyl-carrier protein] => NADP+ + Myristoyl-ACP (n-C14:0ACP) in the cytosol. Tetradecanoyl acyl carrier protein malonyl CoA C acyltransferasedecarboxylating oxoacyl and enoyl reducing and thioester hydrolysing (EC 1.3.1.10, 2.3.1.85), encoded by Psychrobacter_sp._S23_bc19__testmultiplegenomes.RAST.CDS.1958.

Genes: Psychrobacter_sp._S23_bc19__testmultiplegenomes.RAST.CDS.2621, Psychrobacter_sp._S23_bc19__testmultiplegenomes.RAST.CDS.2255, Psychrobacter_sp._S23_bc19__testmultiplegenomes.RAST.CDS.1097, Psychrobacter_sp._S23_bc19__testmultiplegenomes.RAST.CDS.155, Psychrobacter_sp._S23_bc19__testmultiplegenomes.RAST.CDS.1096, Psychrobacter_sp._S23_bc19__testmultiplegenomes.RAST.CDS.154, Psychrobacter_sp._S23_bc19__testmultiplegenomes.RAST.CDS.2026, Psychrobacter_sp._S23_bc19__testmultiplegenomes.RAST.CDS.1413, Psychrobacter_sp._S23_bc19__testmultiplegenomes.RAST.CDS.630, Psychrobacter_sp._S23_bc19__testmultiplegenomes.RAST.CDS.2200, Psychrobacter_sp._S23_bc19__testmultiplegenomes.RAST.CDS.1958, Psychrobacter_sp._S23_bc19__testmultiplegenomes.RAST.CDS.2334, Psychrobacter_sp._S23_bc19__testmultiplegenomes.RAST.CDS.115, Psychrobacter_sp._S23_bc19__testmultiplegenomes.RAST.CDS.22, Psychrobacter_sp._S23_bc19__testmultiplegenomes.RAST.CDS.2199, Psychrobacter_sp._S23_bc19__testmultiplegenomes.RAST.CDS.2201, Psychrobacter_sp._S23_bc19__testmultiplegenomes.RAST.CDS.1393